One subsystem of blankName (saracardoso/Metabolic_Models), a genome-scale metabolic model of Homo sapiens: 230 reactions and 97 genes (part 2 of 2).

reaction | equation | compartment | EC | gene rule | PMID
Peroxisomal Thiolase 2 | 7 3alpha,7alpha-dihydroxy-5beta-cholest-24-enoyl-CoA + 3 CO2 + 8 CoA + 2 H2O → 8 propanoyl-CoA + 7 Chenodeoxyglycocholoyl Coenzyme A | peroxisome | 2.7.7.4 | SCP2 | 1703300
Bile Acid Coenzyme A: Amino Acid N-Acyltransferase | glycine + Chenodeoxyglycocholoyl Coenzyme A → CoA + glycochenodeoxycholate | peroxisome | 2.3.1.65 | BAAT | -
Alpha-Methylacyl Coenzyme A Racemase (Reductase) | 25(R)DHCA-CoA + 0.5 O2 → 3alpha,7alpha-dihydroxy-5beta-cholest-24-enoyl-CoA + H2O | peroxisome | 5.1.99.4 | AMACR | -
Propionyl Coenzyme A C2-Trimethyltridecanoyltransferase | 25(R)DHCA-CoA + CoA + O2 → chenodeoxycholoyl-CoA + H2O + propanoyl-CoA | peroxisome | 2.3.1.154 | SCP2 | 10706581
MAR01727 | AMP + chenodeoxycholoyl-CoA + PPi → ATP + chenodiol + CoA | endoplasmic reticulum | 6.2.1.7 | SLC27A5 or SLC27A2 | 10749848, 10884298, 15026425, 438652, 6173037 Closed in the default model.
MAR01735 | cholesterol + H+ + NADPH + O2 → 24-hydroxycholesterol + H2O + NADP+ | cytosol | 1.14.13.98 | CYP46A1 | 14640697, 10377398
MAR01737 | 24-hydroxycholesterol + H+ + NADPH + O2 → cholest-5-ene-3beta,7alpha,24(S)-triol + H2O + NADP+ | cytosol | 1.14.13.99 | CYP39A1 | 10748047 Closed in the default model.
MAR01738 | cholest-5-ene-3beta,7alpha,24(S)-triol + NAD+ → 4-cholesten-7alpha,24(S)-diol-3-one + H+ + NADH | cytosol | 1.1.1.181 | HSD3B7 | 12679481, 11067870 Closed in the default model.
MAR01739 | 4-cholesten-7alpha,24(S)-diol-3-one + H+ + NADPH + O2 → 4-cholesten-7alpha,12alpha,24(S)-triol-3-one + H2O + NADP+ | cytosol | 1.14.13.95 | CYP8B1 | 10051404 Closed in the default model.
MAR01740 | 4-cholesten-7alpha,12alpha,24(S)-triol-3-one + H+ + NADPH → 5beta-cholestan-7alpha,12alpha,24(S)-triol-3-one + NADP+ | cytosol | 1.3.1.3 | AKR1D1 | 7508385 Closed in the default model.
MAR01742 | 5beta-cholestan-7alpha,12alpha,24(S)-triol-3-one + H+ + NADPH → 5beta-cholestan-3alpha,7alpha,12alpha,24(S)-tetrol + NADP+ | cytosol | 1.1.1.50 | AKR1C4 | 11158055 Closed in the default model.
MAR01741 | 4-cholesten-7alpha,24(S)-diol-3-one + H+ + NADPH → 5beta-cholestan-7alpha,24(S)-diol-3-one + NADP+ | cytosol | 1.3.1.3 | AKR1D1 | 7508385 Closed in the default model.
MAR01743 | 5beta-cholestan-7alpha,24(S)-diol-3-one + H+ + NADPH → 5beta-cholestan-3alpha,7alpha,24(S)-triol + NADP+ | cytosol | 1.1.1.50 | AKR1C4 | 11158055 Closed in the default model.
MAR01746 | 5beta-cholestan-3alpha,7alpha,12alpha,24(S)-tetrol + H+ + NADPH + O2 → 5beta-cholestan-3alpha,7alpha,12alpha,24(S),27-pentol + H2O + NADP+ | mitochondria | 1.14.13.15 | CYP27A1 | 1708392, 2019602, 9660774 Closed in the default model.
MAR01748 | 5beta-cholestan-3alpha,7alpha,12alpha,24(S),27-pentol + H+ + NADPH + O2 → 3alpha,7alpha,12alpha,24(S)-tetrahydroxy-5beta-cholestan-27-al + 2 H2O + NADP+ | mitochondria | 1.14.13.15 | CYP27A1 | 1708392, 9660774 Closed in the default model.
MAR01750 | 3alpha,7alpha,12alpha,24(S)-tetrahydroxy-5beta-cholestan-27-al + NADPH + O2 → H2O + NADP+ + tetraHCA | mitochondria | 1.14.13.15 | CYP27A1 | 1708392, 9660774 Closed in the default model.
MAR01747 | 5beta-cholestan-3alpha,7alpha,24(S)-triol + H+ + NADPH + O2 → 5beta-cholestan-3alpha,7alpha,24(S),27-tetrol + H2O + NADP+ | mitochondria | 1.14.13.15 | CYP27A1 | 1708392, 2019602, 9660774 Closed in the default model.
MAR01749 | 5beta-cholestan-3alpha,7alpha,24(S),27-tetrol + H+ + NADPH + O2 → 3alpha,7alpha,24(S)-trihydroxy-5beta-cholestan-27-al + 2 H2O + NADP+ | mitochondria | 1.14.13.15 | CYP27A1 | 1708392, 9660774 Closed in the default model.
MAR01751 | 3alpha,7alpha,24(S)-trihydroxy-5beta-cholestan-27-al + NADPH + O2 → 3,7,24THCA + H2O + NADP+ | mitochondria | 1.14.13.15 | CYP27A1 | 1708392, 9660774 Closed in the default model.
MAR01754 | ATP + CoA + tetraHCA → 25(R)TetraHCA-CoA + AMP + PPi | cytosol | 6.2.1.7 | SLC27A5 or SLC27A2 | 10479480, 10749848, 11980911 Closed in the default model.
MAR01756 | 3,7,24THCA + ATP + CoA → 3,7,24THCA-CoA + AMP + PPi | cytosol | 6.2.1.7 | SLC27A5 or SLC27A2 | 10479480, 10749848, 11980911 Closed in the default model.
MAR01760 | 25(R)TetraHCA-CoA → (24R,25R)3alpha,7alpha,12alpha,24-tetrahydroxy-5beta-cholestanoyl-CoA | peroxisome | 5.1.99.4 | AMACR | 7649182, 11060344, 10655068 Closed in the default model.
MAR01761 | 3,7,24THCA-CoA → (24R,25R)3alpha,7alpha,24-trihydroxy-5beta-cholestanoyl-CoA | peroxisome | 5.1.99.4 | AMACR | 7649182, 11060344, 10655068 Closed in the default model.
MAR01762 | cholesterol + H+ + NADPH + O2 → 27-hydroxycholesterol + H2O + NADP+ | mitochondria | 1.14.13.15 | CYP27A1 | 1708392 Closed in the default model.
MAR01765 | 27-hydroxycholesterol + H+ + NADPH + O2 → cholest-5-ene-3beta,7alpha,27-triol + H2O + NADP+ | cytosol | 1.14.13.100 | CYP7B1 | 10588945 Closed in the default model.
MAR01766 | cholest-5-ene-3beta,7alpha,27-triol + NAD+ → 4-cholesten-7alpha,27-diol-3-one + H+ + NADH | cytosol | 1.1.1.181 | HSD3B7 | 12679481, 11067870 Closed in the default model.
MAR01767 | 4-cholesten-7alpha,27-diol-3-one + H+ + NADPH + O2 → 4-cholesten-7alpha,12alpha,27-triol-3-one + H2O + NADP+ | cytosol | 1.14.13.95 | CYP8B1 | 10051404 Closed in the default model.
MAR01768 | 4-cholesten-7alpha,12alpha,27-triol-3-one + H+ + NADPH → 5beta-cholestan-7alpha,12alpha,27-triol-3-one + NADP+ | cytosol | 1.3.1.3 | AKR1D1 | 7508385 Closed in the default model.
MAR01770 | 5beta-cholestan-7alpha,12alpha,27-triol-3-one + H+ + NADPH → 5beta-cholestane-3alpha,7alpha,12alpha,26-tetrol + NADP+ | cytosol | 1.1.1.50 | AKR1C4 | 11158055 Closed in the default model.
MAR01769 | 4-cholesten-7alpha,27-diol-3-one + H+ + NADPH → 5beta-cholestan-7alpha,27-diol-3-one + NADP+ | cytosol | 1.3.1.3 | AKR1D1 | 7508385 Closed in the default model.
MAR01771 | 5beta-cholestan-7alpha,27-diol-3-one + H+ + NADPH → 5beta-cholestane-3alpha,7alpha,26-triol + NADP+ | cytosol | 1.1.1.50 | AKR1C4 | 11158055 Closed in the default model.
MAR01776 | cholesterol + H+ + NADPH + O2 → 25-hydroxycholesterol + H2O + NADP+ | endoplasmic reticulum | 1.14.99.38 | CH25H | 9852097
MAR01777 | 25-hydroxycholesterol + H+ + NADPH + O2 → cholest-5-ene-3beta,7alpha,25-triol + H2O + NADP+ | endoplasmic reticulum | 1.14.13.100 | CYP7B1 | 10588945 Closed in the default model.
Cholest-5-Ene-3Beta, 7Alpha-Diol:NAD+ 3-Oxidoreductase Bile Acid Biosynthesis | 25-hydroxycholesterol + NADP+ → 7alpha-hydroxycholest-4-en-3-one + H+ + NADPH | endoplasmic reticulum | 1.1.1.181 | HSD3B7 | 12679481 Closed in the default model.
MAR01781 | cholesterol + H+ + NADPH + O2 → 20-hydroxycholesterol + H2O + NADP+ | endoplasmic reticulum | 1.14.99.38 | CH25H | 9852097 Closed in the default model.
MAR01783 | 20-hydroxycholesterol + NAD+ → 7alpha-hydroxycholest-4-en-3-one + H+ + NADH | endoplasmic reticulum | 1.1.1.145, 5.3.3.1 | HSD3B1 or HSD3B2 | 11067870, 11454857, 10599696, 1401999 Closed in the default model.
MAR01784 | cholesterol + H+ + NADPH + O2 → 26-hydroxycholesterol + H2O + NADP+ | mitochondria | 1.14.99.38 | CH25H | 9852097 Closed in the default model.
RE2814M | 26-hydroxycholesterol + NAD+ → H+ + NADH + 7alpha-hydroxycholest-4-en-3-one | mitochondria | 3.5.1.14 | - | - Closed in the default model.
MAR01785 | cholesterol + H+ + NADPH + O2 → 26-hydroxycholesterol + H2O + NADP+ | endoplasmic reticulum | 1.14.99.38 | CH25H | 9852097 Closed in the default model.
MAR01787 | 26-hydroxycholesterol + NAD+ → 7alpha-hydroxycholest-4-en-3-one + H+ + NADH | endoplasmic reticulum | - | - | - Closed in the default model.
Oxysterol 7Alpha-Hydroxylase | 26-hydroxycholesterol + H+ + NADPH + O2 → H2O + NADP+ + cholest-5-ene-3beta,7alpha,27-triol | endoplasmic reticulum | - | CYP7B1 | - Closed in the default model.
MAR01786 | cholesterol + H+ + NADPH + O2 → 26-hydroxycholesterol + H2O + NADP+ | cytosol | 1.14.99.38 | CH25H | 9852097
MAR01797 | 26-hydroxycholesterol + H+ + NADPH + O2 → cholest-5-ene-3beta,7alpha,27-triol + H2O + NADP+ | cytosol | 1.14.13.- | CYP2E1 or CYP27A1 | 11181760, 11067870, 11454857 Closed in the default model.
MAR01810 | 5beta-cholestan-3alpha,7alpha,12alpha-triol + H+ + NADPH + O2 → 5beta-cholestane-3alpha,7alpha,12alpha,25-tetrol + H2O + NADP+ | endoplasmic reticulum | 1.14.13.67 | CYP3A4 | 11454857, 9931427, 10706592
MAR01811 | 5beta-cholestane-3alpha,7alpha,12alpha,25-tetrol + H+ + NADPH + O2 → 5beta-cholestane-3alpha,7alpha,12alpha,24s,25-pentol + H2O + NADP+ | endoplasmic reticulum | 1.14.13.15 | CYP27A1 | 11454857
MAR01813 | 3alpha,7alpha,12alpha,25-tetrahydroxy-5beta-cholestane-24-one + H+ + NADPH ⇌ 5beta-cholestane-3alpha,7alpha,12alpha,24s,25-pentol + NADP+ | endoplasmic reticulum | 1.1.1.- | HSD17B14 or HSD3B7 or DHRS2 or HTATIP2 or RDH10 or MDH1B or RDH12 or CBR4 or CTBP1 or RDH13 or BDH2 or HSD11B1L or SDR9C7 or SDR16C5 or HSD11B2 or SDR42E2 or SDR42E1 or WWOX or AKR1C1 or ADH5 or AKR1B10 or HSD17B11 or AKR1C4 or HSD17B8 or AKR1B15 or RDH14 | 9931427, 10706592
MAR01831 | cholate + H2O + NADP+ → 3alpha,12alpha-dihydroxy-5beta-cholanate + H+ + NADPH + O2 | endoplasmic reticulum | 1.14.13.17 | CYP7A1 | 12393855, 11344576 Closed in the default model.
MAR01833 | 3alpha,12alpha-dihydroxy-5beta-cholanate + ATP + CoA → AMP + deoxycholoyl-CoA + PPi | endoplasmic reticulum | 6.2.1.7 | SLC27A5 or SLC27A2 | 6639941 Closed in the default model.
UDP-Glucuronosyltransferase (UGT) ER (deoxycholic acid) | 3alpha,12alpha-dihydroxy-5beta-cholanate + UDP-glucuronate → UDP + Deoxycholic acid-24glucuronide, CDA-24G | endoplasmic reticulum | 2.4.1.17 | UGT2B7 or UGT2A1 | 23756265, 21995321 Closed in the default model.
UDP-Glucuronosyltransferase (UGT) ER (deoxycholic acid) | 3alpha,12alpha-dihydroxy-5beta-cholanate + UDP-glucuronate → UDP + Deoxycholic acid-3glucuronide, CDA-3G | endoplasmic reticulum | 2.4.1.17 | UGT2B7 or UGT2A1 | 23756265, 21995321 Closed in the default model.
MAR01840 | H+ + lithocholate + NADPH + O2 → 3alpha,12alpha-dihydroxy-5beta-cholanate + H2O + NADP+ | endoplasmic reticulum | 1.14.13.95 | CYP8B1 | 11980911 Closed in the default model.
MAR01841 | AMP + H+ + PPi + taurolithocholate → ATP + lithocholate + taurine | cytosol | 6.2.1.-, 2.3.1.65 | BAAT | 11980911, 11980911 Closed in the default model.
MAR01838 | 2 H+ + lithocholate + NADPH + O2 → H2O + hyodeoxycholate + NADP+ | cytosol | 1.14.13.97 | CYP3A4 | - Closed in the default model.
UDP-Glucuronosyltransferase (UGT) cytosolic (hyodeoxycholic acid) | hyodeoxycholate + UDP-glucuronate → H+ + UDP + Hyodeoxycholic acid-24glucuronide, HDCA-24G | cytosol | 2.4.1.17 | UGT2A3 or UGT2A1 or UGT1A3 | 10529008, 8244999, 21995321, 23756265 Closed in the default model.
UDP-Glucuronosyltransferase (UGT) cytosolic (hyodeoxycholic acid) | hyodeoxycholate + UDP-glucuronate → H+ + UDP + Hyodeoxycholic acid-6glucuronide, HDCA-6G | cytosol | 2.4.1.17 | UGT2A3 or UGT2B4 or UGT2B7 or UGT2A1 | 10529008, 8244999, 23756265 Closed in the default model.
MAR10121 | ATP + CoA + hyodeoxycholate → AMP + H+ + PPi + hyodeoxycholoyl-CoA | cytosol | 6.2.1.7 | - | - Closed in the default model.
MAR10122 | H2O + hyodeoxycholoyl-CoA → CoA + hyodeoxycholate | cytosol | - | - | - Closed in the default model.
MAR10124 | glycine + hyodeoxycholoyl-CoA → CoA + H+ + glycohyodeoxycholic acid | cytosol | - | - | - Closed in the default model.
MAR01839 | H+ + lithocholate + NADPH + O2 → 3alpha,12alpha-dihydroxy-5beta-cholanate + H2O + NADP+ | cytosol | 1.14.13.95 | CYP8B1 | 11980911 Closed in the default model.
MAR01844 | AMP + glycolithocholate + H+ + PPi ⇌ ATP + glycine + lithocholate | cytosol | 6.2.1.-, 2.3.1.65 | BAAT | 11980911, 11980911
MAR01670 | choloyl-CoA + glycine → CoA + glycocholate | cytosol | 2.3.1.65 | BAAT | 10884298, 12239217, 12543708, 15026425, 3741411, 6884990
Glycocholic acid sulfotransferase | glycocholate + PAPS → H+ + PAP + Glycocholic acid 3-sulfate | cytosol | 2.8.2.14 | SULT2A1 | 16949895, 19131563, 25210150 Closed in the default model.
Formation of Glycoursodeoxycholate | glycine + Ursodeoxycholyl Coenzyme A → CoA + glycoursodeoxycholate | cytosol | - | BAAT | 11344576, 6631218 Closed in the default model.
Transport of Bile Acid, Glycoursodeoxycholate, Active Transport | ATP [cytosol] + glycoursodeoxycholate [cytosol] + H2O [cytosol] → ADP [cytosol] + glycoursodeoxycholate [extracellular] + H+ [cytosol] + Pi [cytosol] | several | - | ABCB11 or ABCC3 or ABCC11 | 19498215 Closed in the default model.
Glycoursodeoxycholic acid sulfotransferase | glycoursodeoxycholate + PAPS → H+ + PAP + Glycoursodeoxycholic acid 3-sulfate | cytosol | 2.8.2.14 | SULT2A1 | 16949895, 19131563, 25210150 Closed in the default model.
MAR10108 | glycine + hyocholoyl-CoA → CoA + H+ + glycohyocholic acid | cytosol | - | - | 12810727, 6884990 Closed in the default model.
MAR10114 | glycine + dehydrocholoyl-CoA → CoA + H+ + glycodehydrocholic acid | cytosol | - | - | 12810727, 6884990 Closed in the default model.
MAR10131 | glycine + ursodeoxycholoyl-CoA → CoA + glycoursodeoxycholate | cytosol | - | - | -
3-dehydro-lithocholic acid formation | H+ + lithocholate + NADPH + O2 → 2 H2O + NADP+ + 3-dehydro-Lithocholate | cytosol | 1.14.13.97 | CYP3A4 | 15708356, 17263554 Closed in the default model.
UDP-Glucuronosyltransferase (UGT) cytosolic (lithocholic acid) | lithocholate + UDP-glucuronate → UDP + Lithocholic acid-24glucuronide, CDCA-24G | cytosol | 2.4.1.17 | UGT2A3 or UGT2B7 or UGT2A1 or UGT1A3 | 17058234, 23756265, 25210150 Closed in the default model.
UDP-Glucuronosyltransferase (UGT) cytosolic (lithocholic acid) | lithocholate + UDP-glucuronate → UDP + Lithocholic acid-3glucuronide, CDCA-3G | cytosol | 2.4.1.17 | UGT2A3 or UGT2B7 or UGT2A1 | 17058234, 23756265, 25210150, 16749861, 10529008, 21995321 Closed in the default model.
Lithocholic acid sulfotransferase | lithocholate + PAPS → H+ + PAP + Lithocholic acid 3-sulfate | cytosol | 2.8.2.14 | SULT2A1 | 16949895, 19131563, 25210150 Closed in the default model.
MAR01842 | AMP + H+ + PPi + taurolithocholate ⇌ ATP + lithocholate + taurine | peroxisome | 6.2.1.-, 2.3.1.65 | BAAT | 11980911, 11980911
MAR01846 | glycolithocholate + PAPS → H+ + PAP + sulfoglycolithocholate | cytosol | 2.8.2.14 | SULT2A1 | -
MAR03908 | cysteine + O2 → 3-sulfinoalanine + 2 H+ | cytosol | 1.13.11.20 | CDO1 | 7524679 Closed in the default model.
MAR03910 | 3-sulfinoalanine + 2 H+ → CO2 + hypotaurine | cytosol | 4.1.1.15, 4.1.1.29 | GAD1 or GAD2 or CSAD | 1516767, 6128735, 6956856 Closed in the default model.
MAR08063 | 2 3-sulfinoalanine + 2 H+ + O2 → 2 L-cysteate | cytosol | - | - | - Closed in the default model.
MAR08065 | H+ + L-cysteate → CO2 + taurine | cytosol | 4.1.1.15, 4.1.1.29 | GAD1 or GAD2 or CSAD | - Closed in the default model.
MAR04679 | cysteamine + O2 → H+ + hypotaurine | cytosol | 1.13.11.19 | ADO | 17153586, 17581819, 3657558
MAR08064 | 2 3-sulfinoalanine + 2 H+ + O2 → 2 L-cysteate | mitochondria | - | - | - Closed in the default model.
Cytochrome P450, Family 46, Subfamily A, Polypeptide 1 | cholesterol + H+ + NADPH + O2 → H2O + NADP+ + 24-hydroxycholesterol | endoplasmic reticulum | - | CYP46A1 | - Closed in the default model.
Oxysterol 7-Alpha-Hydroxylase | H+ + NADPH + O2 + 24-hydroxycholesterol → H2O + NADP+ + cholest-5-ene-3beta,7alpha,24(S)-triol | endoplasmic reticulum | 1.14.13.15 | CYP39A1 | - Closed in the default model.
Steroid Delta-Isomerase | NAD+ + 20-hydroxycholesterol → H+ + NADH + 7alpha-hydroxycholest-4-en-3-one | mitochondria | 5.3.3.1 | HSD3B1 or HSD3B2 | 10599696, 11067870, 11454857, 1401999 Closed in the default model.
3Alpha-Hydroxysteroid 3-Dehydrogenase (Si-Specific) | 5beta-cholestane-3alpha,7alpha-diol + 2 NADP+ → 2 H+ + 2 NADPH + 7alpha-hydroxycholest-4-en-3-one | mitochondria | 1.1.1.50 | - | 11454857 Closed in the default model.
Formation of 7-Ketolithocholate | H+ + NADPH + O2 + Chenodeoxycholate → 2 H2O + NADP+ + 7-Ketolithocholate | cytosol | - | - | 11344576, 6631218
Formation of Ursodeoxycholate | H+ + NADPH + 7-Ketolithocholate → NADP+ + ursodeoxycholate | cytosol | - | - | 11344576, 6631218
Formation of Ursodeoxycholyl Coa | ATP + CoA + ursodeoxycholate → AMP + PPi + Ursodeoxycholyl Coenzyme A | cytosol | - | - | 11344576, 6631218 Closed in the default model.
Ursodeoxycholic acid sulfotransferase | PAPS + ursodeoxycholate → H+ + PAP + Ursodeoxycholic acid 3-sulfate | cytosol | 2.8.2.14 | SULT2A1 | 16949895, 19131563, 25210150
MAR10128 | ATP + CoA + ursodeoxycholate → AMP + PPi + ursodeoxycholoyl-CoA | cytosol | - | - | -
MAR10129 | H2O + ursodeoxycholoyl-CoA → CoA + H+ + ursodeoxycholate | cytosol | - | - | - Closed in the default model.
3-dehydro-chenodehydroxycholic acid formation | H+ + NADPH + O2 + Chenodeoxycholate → 2 H2O + NADP+ + 3-Dehydrochenodeoxychollyc acid; 7oxo-3alpha-hydroxy-5beta-cholan-24-oic acid | cytosol | 1.14.13.97 | CYP3A4 | 15708356, 17263554 Closed in the default model.
UDP-Glucuronosyltransferase (UGT) (cholic acid) | cholate + UDP-glucuronate → UDP + Cholic acid-24glucuronide, CA-24G | endoplasmic reticulum | 2.4.1.17 | UGT2A1 | 10529008, 8244999, 21995321, 23756265 Closed in the default model.
UDP-Glucuronosyltransferase (UGT) cytosolic (chenodeoxycholic acid) | UDP-glucuronate + Chenodeoxycholate → UDP + Chenodeoxycholic acid-24glucuronide, CDCA-24G | cytosol | 2.4.1.17 | UGT2A3 or UGT2A1 or UGT1A3 | 17058234, 23756265, 25210150 Closed in the default model.
UDP-Glucuronosyltransferase (UGT) (chenodeoxycholic acid) | UDP-glucuronate + Chenodeoxycholate → UDP + Chenodeoxycholic acid-24glucuronide, CDCA-24G | endoplasmic reticulum | 2.4.1.17 | UGT2A3 or UGT2A1 or UGT1A3 | 17058234, 23756265, 25210150 Closed in the default model.
UDP-Glucuronosyltransferase (UGT) cytosolic (chenodeoxycholic acid) | UDP-glucuronate + Chenodeoxycholate → UDP + Chenodeoxycholic acid-3glucuronide, CDCA-3G | cytosol | 2.4.1.17 | UGT2A3 or UGT2B7 or UGT2A1 | 17058234, 23756265, 25210150, 16749861, 10529008 Closed in the default model.
UDP-Glucuronosyltransferase (UGT) ER (chenodeoxycholic acid) | UDP-glucuronate + Chenodeoxycholate → UDP + Chenodeoxycholic acid-3glucuronide, CDCA-3G | endoplasmic reticulum | 2.4.1.17 | UGT2A3 or UGT2B7 or UGT2A1 | 17058234, 23756265, 25210150, 16749861, 10529008 Closed in the default model.
Chenodeoxycholic acid 6alpha-hydroxylase | H+ + NADPH + O2 + Chenodeoxycholate → H2O + NADP+ + Hyocholic acid; gamma-Muricholate | cytosol | 1.14.13.97 | CYP3A4 | 10216279, 17263554 Closed in the default model.
UDP-Glucuronosyltransferase (UGT) cytosolic (hyocholic acid) | UDP-glucuronate + Hyocholic acid; gamma-Muricholate → UDP + Hyocholic acid-24glucuronide, HCA-24G | cytosol | 2.4.1.17 | UGT2A3 or UGT2B7 or UGT2A1 | 10529008, 8244999, 21995321, 23756265 Closed in the default model.
UDP-Glucuronosyltransferase (UGT) cytosolic (hyocholic acid) | UDP-glucuronate + Hyocholic acid; gamma-Muricholate → UDP + Hyocholic acid-6glucuronide, HCA-6G | cytosol | 2.4.1.17 | UGT2B4 or UGT2B7 | 10529008, 8244999, 23756265 Closed in the default model.
UDP-Glucuronosyltransferase (UGT) (hyocholic acid) | UDP-glucuronate + Hyocholic acid; gamma-Muricholate → UDP + Hyocholic acid-24glucuronide, HCA-24G | endoplasmic reticulum | 2.4.1.17 | UGT2A3 or UGT2B7 or UGT2A1 | 10529008, 8244999, 21995321, 23756265 Closed in the default model.
UDP-Glucuronosyltransferase (UGT) ER (hyocholic acid) | UDP-glucuronate + Hyocholic acid; gamma-Muricholate → UDP + Hyocholic acid-6glucuronide, HCA-6G | endoplasmic reticulum | 2.4.1.17 | UGT2B4 or UGT2B7 | 10529008, 8244999, 23756265 Closed in the default model.
UDP-Glucuronosyltransferase (UGT) (hyodeoxycholic acid) | UDP-glucuronate + hyodeoxycholate → H+ + UDP + Hyodeoxycholic acid-24glucuronide, HDCA-24G | endoplasmic reticulum | 2.4.1.17 | UGT2A3 or UGT2A1 or UGT1A3 | 10529008, 8244999, 21995321, 23756265 Closed in the default model.
UDP-Glucuronosyltransferase (UGT) ER (hyodeoxycholic acid) | UDP-glucuronate + hyodeoxycholate → H+ + UDP + Hyodeoxycholic acid-6glucuronide, HDCA-6G | endoplasmic reticulum | 2.4.1.17 | UGT2A3 or UGT2B4 or UGT2B7 or UGT2A1 | 10529008, 8244999, 23756265 Closed in the default model.
UDP-Glucuronosyltransferase (UGT) ER (lithocholic acid) | lithocholate + UDP-glucuronate → UDP + Lithocholic acid-24glucuronide, CDCA-24G | endoplasmic reticulum | 2.4.1.17 | UGT2A3 or UGT2B7 or UGT2A1 or UGT1A3 | 17058234, 23756265, 25210150 Closed in the default model.
UDP-Glucuronosyltransferase (UGT) ER (lithocholic acid) | lithocholate + UDP-glucuronate → UDP + Lithocholic acid-3glucuronide, CDCA-3G | endoplasmic reticulum | 2.4.1.17 | UGT2A3 or UGT2B7 or UGT2A1 | 17058234, 23756265, 25210150, 16749861, 10529008, 21995321 Closed in the default model.
Taurodeoxycholic acid sulfotransferase | PAPS + taurodeoxycholate → H+ + PAP + Taurodeoxycholic acid 3-sulfate | cytosol | 2.8.2.14 | SULT2A1 | 16949895, 19131563, 25210150 Closed in the default model.
MAR10080 | ATP + CoA + alpha-muricholic acid → AMP + PPi + alpha-muricholoyl-CoA | cytosol | - | - | 17404808, 19498215 Closed in the default model.
MAR10092 | H2O + alpha-muricholoyl-CoA → CoA + H+ + alpha-muricholic acid | cytosol | - | - | 12810727, 6884990 Closed in the default model.
MAR10094 | ATP + CoA + beta-muricholic acid → AMP + PPi + beta-muricholoyl-CoA | cytosol | 6.2.1.7 | - | 12810727, 6884990 Closed in the default model.
MAR10095 | H2O + beta-muricholoyl-CoA → CoA + H+ + beta-muricholic acid | cytosol | - | - | 12810727, 6884990 Closed in the default model.
MAR10097 | ATP + CoA + omega-muricholic acid → AMP + PPi + omega-muricholoyl-CoA | cytosol | 6.2.1.7 | - | 12810727, 6884990 Closed in the default model.
MAR10098 | H2O + omega-muricholoyl-CoA → CoA + H+ + omega-muricholic acid | cytosol | - | - | 12810727, 6884990 Closed in the default model.
MAR10105 | ATP + CoA + hyocholic acid → AMP + PPi + hyocholoyl-CoA | cytosol | 6.2.1.7 | - | 12810727, 6884990 Closed in the default model.
MAR10106 | H2O + hyocholoyl-CoA → CoA + H+ + hyocholic acid | cytosol | - | - | 12810727, 6884990 Closed in the default model.
MAR10111 | ATP + CoA + dehydrocholic acid → AMP + PPi + dehydrocholoyl-CoA | cytosol | 6.2.1.7 | - | 12810727, 6884990 Closed in the default model.
MAR10112 | H2O + dehydrocholoyl-CoA → CoA + H+ + dehydrocholic acid | cytosol | - | - | 12810727, 6884990 Closed in the default model.

Subsystem: Bile acid biosynthesis